AGORA 1.03 Clostridium butyricum DSM 10702: Glutathione metabolism
Organism: Clostridium butyricum DSM 10702
3 reactions and 5 genes.

1. Alanyl Aminopeptidase (Cys-Gly), EC 3.4.11.1, 3.4.11.2, 3.4.11.23
   L-cysteinylglycine + H2O => L-cysteine + Glycine  (cytosol)
   Genes: g.31994.CDS.984 or g.31994.CDS.155 or (g.31994.CDS.265 or g.31994.CDS.2267)

2. Gamma-Glutamylcysteine Synthetase, EC 6.3.2.2
   ATP + L-cysteine + L-glutamate(1-) => ADP + gamma-L-Glutamyl-L-cysteine + H+ + phosphate  (cytosol)
   Genes: g.31994.CDS.3500

3. Glutathione Synthetase, EC 6.3.2.3
   ATP + gamma-L-Glutamyl-L-cysteine + Glycine => ADP + Reduced glutathione + H+ + phosphate  (cytosol)
   Genes: g.31994.CDS.3500

Genes: g.31994.CDS.984, g.31994.CDS.155, g.31994.CDS.265, g.31994.CDS.2267, g.31994.CDS.3500